MetaCyc:ketogenesis in an organism or community that the file does not name
Subsystem of Model Exported from COBRA Toolbox (emilpaulitz/PCM), a genome-scale metabolic model of an organism or community that the file does not name. It holds 3 reactions and 12 genes.

reaction | equation | compartment | EC | gene rule | PMID
acetyl-CoA:acetyl-CoA C-acetyltransferase | 2 [FA0705] CoA 2:0 [Acetyl coenzyme A] + 4 H+, proton <-> CoA + Acetoacetyl-CoA | chloroplast | 2.3.1.16, 2.3.1.9 | lcl_NC_015442.3_prot_XP_004239258.1_1191 or lcl_NC_015444.3_prot_XP_004243582.1_1329 or lcl_NC_015444.3_prot_XP_010323906.1_1330 or lcl_NC_015444.3_prot_XP_010323907.1_1331 or lcl_NC_015444.3_prot_XP_010323908.1_1332 | -
acetyl-CoA:acetoacetyl-CoA C-acetyltransferase (thioester-hydrolysing, carboxymethyl-forming) | H2O, water + [FA0705] CoA 2:0 [Acetyl coenzyme A] + Acetoacetyl-CoA -> CoA + (S)-3-Hydroxy-3-methylglutaryl-CoA | chloroplast | 2.3.3.10 | Potri.003G120300 or Potri.001G111700 or Potri.003G120400 | -
(S)-3-hydroxy-3-methylglutaryl-CoA acetoacetate-lyase (acetyl-CoA-forming) | (S)-3-Hydroxy-3-methylglutaryl-CoA -> [FA0705] CoA 2:0 [Acetyl coenzyme A] + 4 H+, proton + Acetoacetate | chloroplast | 4.1.3.4 | Potri.001G274100 or Potri.009G068600 or Potri.006G036800 or Potri.016G035100 | -